SRR9205623.asm1 (Gibbons-Lab/2021_microbiome_course_data): Transport
Organism: an organism or community that the file does not name
104 reactions and 55 genes.
The model file names no subsystems; reactions are grouped by the subsystem or pathway that their identifiers have in BiGG, VMH, KEGG or MetaCyc, so a group may be only a fragment of its pathway.

1. 3 methylbutanoic acid transport H symport
   3 methylbutanoic acid [cytosol] + H+ [cytosol] <-> 3 methylbutanoic acid [extracellular space] + H+ [extracellular space]

2. Trans-4-Hydroxy-L-proline transport (transport mechanism unknown - evidence from biolog data)
   Trans 4 Hydroxy L proline [extracellular space] <-> Trans 4 Hydroxy L proline [cytosol]

3. N-Acetyl-D-glucosamine transport via PEP:Pyr PTS
   N-Acetyl-D-glucosamine [extracellular space] + Phosphoenolpyruvate [cytosol] -> N-Acetyl-D-glucosamine 6-phosphate [cytosol] + Pyruvate [cytosol]
   Genes: k141_31_62

4. Galactose transport via PTS
   D-Galactose [extracellular space] + Phosphoenolpyruvate [cytosol] <-> D-Galactose 6-phosphate [cytosol] + Pyruvate [cytosol]
   Genes: k141_31_62

5. L-alanine transport via ABC system
   L-Alanine [extracellular space] + ATP [cytosol] + H2O [cytosol] -> ADP [cytosol] + L-Alanine [cytosol] + H+ [cytosol] + Phosphate [cytosol]
   Genes: k141_11_19 or k141_26_130 or k141_50_29

6. ARBT6Pt
   Arbutin 6-phosphate [extracellular space] <-> Arbutin 6-phosphate [cytosol]

7. Arbutin transport via PEPPyr PTS
   Arbutin [extracellular space] + Phosphoenolpyruvate [cytosol] -> Arbutin 6-phosphate [cytosol] + Pyruvate [cytosol]
   Genes: k141_31_62

8. L-arabinose transport via proton symport
   L-Arabinose [extracellular space] + H+ [extracellular space] -> L-Arabinose [cytosol] + H+ [cytosol]
   Genes: k141_56_262

9. L-aspartate transport via ABC system, EC 3.6.3.21
   L-Aspartate [extracellular space] + ATP [cytosol] + H2O [cytosol] -> ADP [cytosol] + L-Aspartate [cytosol] + H+ [cytosol] + Phosphate [cytosol]
   Genes: k141_26_130 or k141_50_29 or k141_66_161

10. Calcium efflux  via ABC system, EC 3.6.3.8
   ATP [cytosol] + Calcium [cytosol] + H2O [cytosol] -> ADP [cytosol] + Calcium [extracellular space] + H+ [cytosol] + Phosphate [cytosol]
   Genes: k141_25_9

11. Cadmium transport out via ABC system, EC 3.6.3.3, 3.6.3.46
   ATP [cytosol] + Cadmium [cytosol] + H2O [cytosol] -> ADP [cytosol] + Cadmium [extracellular space] + H+ [cytosol] + Phosphate [cytosol]
   Genes: k141_56_269 or k141_56_374

12. Cadminum transport out via antiport
   Cadmium [cytosol] + H+ [extracellular space] + Potassium [extracellular space] -> Cadmium [extracellular space] + H+ [cytosol] + Potassium [cytosol]
   Genes: k141_56_433

13. Choline transport via ABC system
   ATP [cytosol] + Choline [extracellular space] + H2O [cytosol] -> ADP [cytosol] + Choline [cytosol] + H+ [cytosol] + Phosphate [cytosol]
   Genes: k141_26_62 or k141_38_78

14. L-cysteine transport via ABC system, EC 3.6.3.21
   ATP [cytosol] + L-Cysteine [extracellular space] + H2O [cytosol] -> ADP [cytosol] + L-Cysteine [cytosol] + H+ [cytosol] + Phosphate [cytosol]
   Genes: k141_26_130 or k141_35_202 or k141_50_29

15. Major Facilitator(MFS) TCDB:2.A.1.14.6
   Chloride [extracellular space] <-> Chloride [cytosol]
   Genes: k141_38_143

16. D-alanine transport via proton symport
   D-Alanine [extracellular space] + H+ [extracellular space] -> D-Alanine [cytosol] + H+ [cytosol]
   Genes: k141_56_234

17. Dodecanoate transport via proton symport
   Dodecanoate (n-C12:0) [periplasm] + H+ [periplasm] -> Dodecanoate (n-C12:0) [cytosol] + H+ [cytosol]

18. Dihydroxyacetone transport via facilitated diffusion
   Dihydroxyacetone [extracellular space] <-> Dihydroxyacetone [cytosol]
   Genes: k141_46_77

19. D-serine transport via proton symport
   H+ [extracellular space] + D-Serine [extracellular space] -> H+ [cytosol] + D-Serine [cytosol]
   Genes: k141_56_234

20. Iron (II) transport via ABC system
   ATP [cytosol] + Fe2+ [extracellular space] + H2O [cytosol] -> ADP [cytosol] + Fe2+ [cytosol] + H+ [cytosol] + Phosphate [cytosol]
   Genes: k141_31_44 or k141_56_112

21. Iron (III) transport via ABC system, EC 3.6.3.30
   ATP [cytosol] + Iron (Fe3+) [extracellular space] + H2O [cytosol] -> ADP [cytosol] + Iron (Fe3+) [cytosol] + H+ [cytosol] + Phosphate [cytosol]
   Genes: k141_46_202 or k141_56_111 or k141_56_112 or k141_56_379 or (k141_11_19 and k141_26_130) or (k141_46_202 and k141_56_111) or (k141_56_111 and k141_56_112)

22. Iron  III  dicitrate transport via ABC system
   ATP [cytosol] + 2 Citrate [extracellular space] + Iron (Fe3+) [extracellular space] + H2O [cytosol] -> ADP [cytosol] + 2 Citrate [cytosol] + Iron (Fe3+) [cytosol] + H+ [cytosol] + Phosphate [cytosol]
   Genes: k141_56_111 or k141_56_67 or (k141_56_111 and k141_56_379)

23. Formate transport in via proton symport
   Formate [extracellular space] + H+ [extracellular space] -> Formate [cytosol] + H+ [cytosol]
   Genes: k141_35_169

24. D-fructose transport via PEP:Pyr PTS
   D-Fructose [extracellular space] + Phosphoenolpyruvate [cytosol] -> D-Fructose 1-phosphate [cytosol] + Pyruvate [cytosol]
   Genes: k141_31_62

25. D-fructose transport in via proton symport (periplasm)
   D-Fructose [periplasm] + H+ [periplasm] -> D-Fructose [cytosol] + H+ [cytosol]
   Genes: k141_56_262

26. Galactitol transport via PEP:Pyr PTS
   Galactitol [extracellular space] + Phosphoenolpyruvate [cytosol] -> Galactitol 1-phosphate [cytosol] + Pyruvate [cytosol]
   Genes: k141_31_62

27. D-Galacturonate transport (transport mechanism unknown - evidence from biolog data)
   D-Galacturonate [extracellular space] <-> D-Galacturonate [cytosol]

28. D-galacturonate transport via proton symport, reversible
   D-Galacturonate [extracellular space] + H+ [extracellular space] -> D-Galacturonate [cytosol] + H+ [cytosol]
   Genes: k141_46_17

29. D galactose transport in via proton symport
   D-Galactose [extracellular space] + H+ [extracellular space] -> D-Galactose [cytosol] + H+ [cytosol]
   Genes: k141_44_19 or k141_56_262

30. D-glucosamine transport via PEP:Pyr PTS
   D-Glucosamine [extracellular space] + Phosphoenolpyruvate [cytosol] -> D-Glucosamine 6-phosphate [cytosol] + Pyruvate [cytosol]
   Genes: k141_31_62

31. D-glucuronate transport via proton symport, reversible
   D-Glucuronate [extracellular space] + H+ [extracellular space] -> D-Glucuronate [cytosol] + H+ [cytosol]
   Genes: k141_46_148 or k141_46_17

32. D-glucose transport via PEP:Pyr PTS
   D-Glucose [extracellular space] + Phosphoenolpyruvate [cytosol] -> D-Glucose 6-phosphate [cytosol] + Pyruvate [cytosol]
   Genes: k141_31_62

33. L-glutamine transport via ABC system, EC 3.6.3.21
   ATP [cytosol] + L-Glutamine [extracellular space] + H2O [cytosol] -> ADP [cytosol] + L-Glutamine [cytosol] + H+ [cytosol] + Phosphate [cytosol]
   Genes: k141_26_130 or k141_35_202 or k141_50_29 or k141_65_56 or k141_66_161

34. Glucan transport via ATP transporter
   ATP [cytosol] + Beta-1,3/1,4-glucan (Barley, n=6, Glc beta1->3,4 Glc) [extracellular space] + H2O [cytosol] -> ADP [cytosol] + Beta-1,3/1,4-glucan (Barley, n=6, Glc beta1->3,4 Glc) [cytosol] + H+ [cytosol] + Phosphate [cytosol]

35. Glucan transport via ATP transporter
   ATP [cytosol] + Beta-1,3/1,4-glucan (Barley, n=4, Glc beta1->3,4 Glc) [extracellular space] + H2O [cytosol] -> ADP [cytosol] + Beta-1,3/1,4-glucan (Barley, n=4, Glc beta1->3,4 Glc) [cytosol] + H+ [cytosol] + Phosphate [cytosol]

36. L-glutamate transport via ABC system, EC 3.6.3.21
   ATP [cytosol] + L-Glutamate [extracellular space] + H2O [cytosol] -> ADP [cytosol] + L-Glutamate [cytosol] + H+ [cytosol] + Phosphate [cytosol]
   Genes: k141_26_130 or k141_50_29 or k141_66_161

37. Glycerol 3 phosphate transport in via proton symport
   Glycerol 3-phosphate [extracellular space] + H+ [extracellular space] -> Glycerol 3-phosphate [cytosol] + H+ [cytosol]
   Genes: k141_38_70

38. Glycine betaine transport via ABC system
   ATP [cytosol] + Glycine betaine [extracellular space] + H2O [cytosol] -> ADP [cytosol] + Glycine betaine [cytosol] + H+ [cytosol] + Phosphate [cytosol]
   Genes: k141_11_19 or k141_26_62 or k141_38_78 or k141_56_379

39. Glycerol-3-phosphate : phosphate antiporter
   Glycerol 3-phosphate [extracellular space] + Phosphate [cytosol] -> Glycerol 3-phosphate [cytosol] + Phosphate [extracellular space]
   Genes: k141_38_70

40. Glutathione transport
   ATP [cytosol] + Reduced glutathione [extracellular space] + H2O [cytosol] -> ADP [cytosol] + Reduced glutathione [cytosol] + H+ [cytosol] + Phosphate [cytosol]
   Genes: k141_35_202 or k141_66_161

41. H2s transport (diffusion)
   Hydrogen sulfide [cytosol] <-> Hydrogen sulfide [extracellular space]
   Genes: none (spontaneous)

42. Hexadecanoate transport via proton symport
   H+ [periplasm] + Hexadecanoate (n-C16:0) [periplasm] -> H+ [cytosol] + Hexadecanoate (n-C16:0) [cytosol]

43. L-histidine transport via ABC system, EC 3.6.3.21
   ATP [cytosol] + H2O [cytosol] + L-Histidine [extracellular space] -> ADP [cytosol] + H+ [cytosol] + L-Histidine [cytosol] + Phosphate [cytosol]
   Genes: k141_26_130 or k141_38_74 or k141_50_29

44. L-isoleucine transport via ABC system
   ATP [cytosol] + H2O [cytosol] + L-Isoleucine [extracellular space] -> ADP [cytosol] + H+ [cytosol] + L-Isoleucine [cytosol] + Phosphate [cytosol]
   Genes: k141_11_19 or k141_26_130 or k141_50_29

45. Inositol transport in via ABC transport
   ATP [cytosol] + H2O [cytosol] + Myo-Inositol [extracellular space] -> ADP [cytosol] + H+ [cytosol] + Myo-Inositol [cytosol] + Phosphate [cytosol]
   Genes: k141_26_130

46. Inositol transport in via proton symport
   H+ [extracellular space] + Myo-Inositol [extracellular space] -> H+ [cytosol] + Myo-Inositol [cytosol]
   Genes: k141_56_262

47. Potassium ABC transporter, EC 3.6.3.10, 3.6.3.12
   ATP [cytosol] + H2O [cytosol] + Potassium [extracellular space] -> ADP [cytosol] + H+ [cytosol] + Potassium [cytosol] + Phosphate [cytosol]
   Genes: k141_56_269 or k141_56_270 or (k141_56_269 and k141_56_270) or (k141_56_268 and k141_56_269 and k141_56_270)

48. L-leucine transport via ABC system
   ATP [cytosol] + H2O [cytosol] + L-Leucine [extracellular space] -> ADP [cytosol] + H+ [cytosol] + L-Leucine [cytosol] + Phosphate [cytosol]
   Genes: k141_11_19 or k141_26_130 or k141_50_29

49. Laminoribiose transport via ABC-transporter
   ATP [cytosol] + H2O [cytosol] + Laminaribiose [extracellular space] -> ADP [cytosol] + H+ [cytosol] + Laminaribiose [cytosol] + Phosphate [cytosol]

50. Maltose transport via PEP:Pyr PTS
   Maltose [extracellular space] + Phosphoenolpyruvate [cytosol] -> Maltose 6'-phosphate [cytosol] + Pyruvate [cytosol]
   Genes: k141_31_62

51. Malate HNa lactate antiporter
   2 H+ [extracellular space] + L-Lactate [cytosol] + L-Malate [extracellular space] + Sodium [cytosol] -> 2 H+ [cytosol] + L-Lactate [extracellular space] + L-Malate [cytosol] + Sodium [extracellular space]
   Genes: k141_25_80

52. Mannotriose transport via ABC transporter
   ATP [cytosol] + H2O [cytosol] + Mannotriose (beta-1,4) [extracellular space] -> ADP [cytosol] + H+ [cytosol] + Mannotriose (beta-1,4) [cytosol] + Phosphate [cytosol]

53. D-mannose transport via PEP:Pyr PTS
   D-Mannose [extracellular space] + Phosphoenolpyruvate [cytosol] -> D-Mannose 6-phosphate [cytosol] + Pyruvate [cytosol]
   Genes: k141_31_62

54. Melibiose transport (transport mechanism unknown - evidence from biolog data)
   Melibiose [extracellular space] <-> Melibiose [cytosol]

55. D-methionine transport via ABC system
   ATP [cytosol] + H2O [cytosol] + D-Methionine [extracellular space] -> ADP [cytosol] + H+ [cytosol] + D-Methionine [cytosol] + Phosphate [cytosol]
   Genes: k141_35_202 or k141_65_56 or k141_66_161

56. L methionine S oxide transport via ABC system
   ATP [cytosol] + H2O [cytosol] + L Methionine S oxide [extracellular space] -> ADP [cytosol] + H+ [cytosol] + L Methionine S oxide [cytosol] + Phosphate [cytosol]
   Genes: k141_35_202 or k141_65_56

57. L-methionine transport via ABC system
   ATP [cytosol] + H2O [cytosol] + L-Methionine [extracellular space] -> ADP [cytosol] + H+ [cytosol] + L-Methionine [cytosol] + Phosphate [cytosol]
   Genes: k141_26_130 or k141_35_202 or k141_50_29 or k141_65_56 or k141_66_161

58. Magnesium transport in/out via permease (no H+)
   Magnesium [cytosol] <-> Magnesium [extracellular space]
   Genes: k141_11_86 or k141_26_105 or k141_65_308

59. Mannitol transport via PEP:Pyr PTS
   D-Mannitol [extracellular space] + Phosphoenolpyruvate [cytosol] -> D-Mannitol 1-phosphate [cytosol] + Pyruvate [cytosol]
   Genes: k141_31_60 or (k141_31_60 and k141_31_62)

60. Methanesulfonate transport via ABC system
   ATP [cytosol] + H2O [cytosol] + Methanesulfonate [extracellular space] -> ADP [cytosol] + H+ [cytosol] + Methanesulfonate [cytosol] + Phosphate [cytosol]
   Genes: k141_46_46

61. NADH: quinone oxidoreductas, NQR-type
   4 H+ [cytosol] + Sodium [cytosol] + NADH [cytosol] + Ubiquinone-8 [cytosol] -> 3 H+ [periplasm] + Sodium [periplasm] + NAD+ [cytosol] + Ubiquinol-8 [cytosol]
   Genes: k141_35_47 and k141_35_48 and k141_35_49 and k141_35_51

62. Sodium proton antiporter (H:NA is 2)
   2 H+ [extracellular space] + Sodium [cytosol] -> 2 H+ [cytosol] + Sodium [extracellular space]
   Genes: k141_38_19 or k141_56_3 or (k141_25_80 and k141_38_19)

63. Nitrate transport in via proton symport
   H+ [extracellular space] + Nitrate [extracellular space] -> H+ [cytosol] + Nitrate [cytosol]

64. Octadecanoate transport via proton symport
   H+ [periplasm] + Octadecanoate (n-C18:0) [periplasm] -> H+ [cytosol] + Octadecanoate (n-C18:0) [cytosol]

65. OXAt_1
   Oxalate [extracellular space] <-> Oxalate [cytosol]

66. Inorganic diphosphatase (sodium translocation)
   H2O [cytosol] + Sodium [cytosol] + Diphosphate [cytosol] -> H+ [cytosol] + Sodium [extracellular space] + 2 Phosphate [cytosol]
   Genes: k141_35_46

67. Propanoyl phosphate transport (transport mechanism unknown - evidence from biolog data)
   Propanoyl phosphate [extracellular space] <-> Propanoyl phosphate [cytosol]

68. L-proline transport via ABC system
   ATP [cytosol] + H2O [cytosol] + L-Proline [extracellular space] -> ADP [cytosol] + H+ [cytosol] + Phosphate [cytosol] + L-Proline [cytosol]
   Genes: k141_11_19 or k141_26_130 or k141_38_78 or k141_50_29 or k141_56_379

69. Putrescine transport via ABC system, EC 3.6.3.31
   ATP [cytosol] + H2O [cytosol] + Putrescine [extracellular space] -> ADP [cytosol] + H+ [cytosol] + Phosphate [cytosol] + Putrescine [cytosol]
   Genes: k141_31_34 or k141_35_202 or k141_35_79 or k141_38_78

70. Raffinose transport in via proton symport
   H+ [extracellular space] + Raffinose [extracellular space] -> H+ [cytosol] + Raffinose [cytosol]

71. L-serine transport via ABC system (periplasm)
   ATP [cytosol] + H2O [cytosol] + L-Serine [periplasm] -> ADP [cytosol] + H+ [cytosol] + Phosphate [cytosol] + L-Serine [cytosol]
   Genes: k141_11_19

72. Siderophore Mediated Iron Acquisition: Staphyloferrin B transport via ABC
   ATP [cytosol] + H2O [cytosol] + Iron bound extracellular staphyloferrin A [extracellular space] -> ADP [cytosol] + Fe2+ [cytosol] + H+ [cytosol] + Phosphate [cytosol] + Staphyloferrin A [cytosol]
   Genes: k141_56_112

73. Siderophore Mediated Iron Acquisition: Staphyloferrin A export
   ATP [cytosol] + H2O [cytosol] + Staphyloferrin A [cytosol] -> ADP [cytosol] + H+ [cytosol] + Phosphate [cytosol] + Staphyloferrin A [extracellular space]
   Genes: k141_56_112

74. Sulfate transport in via proton symport
   H+ [extracellular space] + Sulfate [extracellular space] -> H+ [cytosol] + Sulfate [cytosol]
   Genes: k141_38_6

75. Spermidine transport via ABC system, EC 3.6.3.31
   ATP [cytosol] + H2O [cytosol] + Spermidine [extracellular space] -> ADP [cytosol] + H+ [cytosol] + Phosphate [cytosol] + Spermidine [cytosol]
   Genes: k141_35_202 or k141_35_79

76. Sucrose transport via PEP:Pyr PTS
   Phosphoenolpyruvate [cytosol] + Sucrose [extracellular space] -> Pyruvate [cytosol] + Sucrose 6-phosphate [cytosol]
   Genes: k141_31_62

77. Sulfate transport via ABC system, EC 3.6.3.25
   ATP [cytosol] + H2O [cytosol] + Sulfate [extracellular space] -> ADP [cytosol] + H+ [cytosol] + Phosphate [cytosol] + Sulfate [cytosol]
   Genes: k141_35_202 or k141_38_6 or k141_50_29 or (k141_38_6 and k141_50_29)

78. D-tartrate transport (transport mechanism unknown - evidence from biolog data)
   D-tartrate [extracellular space] <-> D-tartrate [cytosol]

79. Thiamine transport via ABC system
   ATP [cytosol] + H2O [cytosol] + Thiamin [extracellular space] -> ADP [cytosol] + H+ [cytosol] + Phosphate [cytosol] + Thiamin [cytosol]
   Genes: k141_46_179

80. Trehalose transport via PEP:Pyr PTS, EC 2.7.1.69
   Phosphoenolpyruvate [cytosol] + Trehalose [extracellular space] -> Pyruvate [cytosol] + Alpha,alpha'-Trehalose 6-phosphate [cytosol]
   Genes: k141_31_62

81. Thiosulfate transport via ABC system, EC 3.6.3.25
   ATP [cytosol] + H2O [cytosol] + Thiosulfate [extracellular space] -> ADP [cytosol] + H+ [cytosol] + Phosphate [cytosol] + Thiosulfate [cytosol]
   Genes: k141_38_6 and k141_50_29

82. Trithionate transport
   Trithionate [extracellular space] -> Trithionate [periplasm]

83. L-valine transport via ABC system
   ATP [cytosol] + H2O [cytosol] + L-Valine [extracellular space] -> ADP [cytosol] + H+ [cytosol] + Phosphate [cytosol] + L-Valine [cytosol]
   Genes: k141_11_19 or k141_26_130 or k141_50_29

84. Xylotriose ABC transport
   ATP [cytosol] + H2O [cytosol] + Xylotriose [extracellular space] -> ADP [cytosol] + H+ [cytosol] + Phosphate [cytosol] + Xylotriose [cytosol]

85. Oligo-xylan ABC transport
   ATP [cytosol] + H2O [cytosol] + Xylan (4 backbone units, 1 glcur side chain) [extracellular space] -> ADP [cytosol] + H+ [cytosol] + Phosphate [cytosol] + Xylan (4 backbone units, 1 glcur side chain) [cytosol]

86. Xylobiose ABC transport
   ATP [cytosol] + H2O [cytosol] + Xylobiose [extracellular space] -> ADP [cytosol] + H+ [cytosol] + Phosphate [cytosol] + Xylobiose [cytosol]

87. D-xylose transport via ABC system
   ATP [cytosol] + H2O [cytosol] + D-Xylose [extracellular space] -> ADP [cytosol] + H+ [cytosol] + Phosphate [cytosol] + D-Xylose [cytosol]
   Genes: k141_65_56

88. D-xylose transport in via proton symport
   H+ [extracellular space] + D-Xylose [extracellular space] -> H+ [cytosol] + D-Xylose [cytosol]
   Genes: k141_44_19 or k141_56_262

89. Facilitated diffusion
   Folate [extracellular space] -> Folate [cytosol]

90. Acetoin transport via ABC system
   R Acetoin [extracellular space] + ATP [cytosol] + H2O [cytosol] -> R Acetoin [cytosol] + ADP [cytosol] + H+ [cytosol] + Phosphate [cytosol]
   Genes: k141_26_130 or (k141_26_130 and k141_56_379 and k141_66_163)

91. Acetoin efflux  via ABC system
   R Acetoin [cytosol] + ATP [cytosol] + H2O [cytosol] -> R Acetoin [extracellular space] + ADP [cytosol] + H+ [cytosol] + Phosphate [cytosol]
   Genes: k141_26_130 and k141_56_379 and k141_66_163

92. Cobalt (Co+2) transport via diffusion (extracellular to cytoplasm)
   Co2+ [cytosol] <-> Co2+ [extracellular space]
   Genes: k141_26_105 or k141_65_308

93. Cobalt transport via ABC system
   ATP [cytosol] + Co2+ [extracellular space] + H2O [cytosol] -> ADP [cytosol] + Co2+ [cytosol] + H+ [cytosol] + Phosphate [cytosol]
   Genes: k141_46_46

94. Copper transport via ABC system, EC 3.6.3.4
   ATP [cytosol] + Copper [extracellular space] + H2O [cytosol] -> ADP [cytosol] + Copper [cytosol] + H+ [cytosol] + Phosphate [cytosol]
   Genes: k141_56_269

95. Copper export via ATPase, EC 3.6.3.4
   ATP [cytosol] + Copper [cytosol] + H2O [cytosol] -> ADP [cytosol] + Copper [extracellular space] + H+ [cytosol] + Phosphate [cytosol]
   Genes: k141_56_269 or k141_56_374 or (k141_56_269 and k141_56_374)

96. Manganese transport via ABC system, EC 3.6.3.35
   ATP [cytosol] + H2O [cytosol] + Manganese [extracellular space] -> ADP [cytosol] + H+ [cytosol] + Manganese [cytosol] + Phosphate [cytosol]
   Genes: k141_46_202 or k141_46_236 or (k141_35_79 and k141_46_142) or (k141_35_78 and k141_46_142 and k141_46_202)

97. Mn2t
   2 H+ [extracellular space] + Manganese [cytosol] -> 2 H+ [cytosol] + Manganese [extracellular space]
   Genes: k141_63_31

98. Manganese transport in via proton symport
   H+ [extracellular space] + Manganese [extracellular space] -> H+ [cytosol] + Manganese [cytosol]
   Genes: k141_63_31

99. Molybdate transport via ABC system, EC 3.6.3.29
   ATP [cytosol] + H2O [cytosol] + Molybdate [extracellular space] -> ADP [cytosol] + H+ [cytosol] + Molybdate [cytosol] + Phosphate [cytosol]
   Genes: k141_24_6 or k141_50_29 or k141_56_195

100. T06232b, EC 3.6.3.29
   ATP [cytosol] + H2O [cytosol] + Molybdate [cytosol] -> ADP [cytosol] + H+ [cytosol] + Molybdate [extracellular space] + Phosphate [cytosol]
   Genes: k141_24_6

101. Nickel transport via ABC system, EC 3.6.3.24
   ATP [cytosol] + H2O [cytosol] + Nickel [extracellular space] -> ADP [cytosol] + H+ [cytosol] + Nickel [cytosol] + Phosphate [cytosol]
   Genes: k141_66_161

102. Nickel transport in/out via permease(noH+)
   Nickel [cytosol] <-> Nickel [extracellular space]
   Genes: k141_26_105

103. Zinc transport out via antiport
   H+ [extracellular space] + Potassium [extracellular space] + Zinc [cytosol] -> H+ [cytosol] + Potassium [cytosol] + Zinc [extracellular space]
   Genes: k141_56_433

104. Zinc transport via ABC system, EC 3.6.3.5
   ATP [cytosol] + H2O [cytosol] + Zinc [extracellular space] -> ADP [cytosol] + H+ [cytosol] + Phosphate [cytosol] + Zinc [cytosol]
   Genes: k141_46_142 or k141_46_202 or (k141_46_142 and k141_46_202) or (k141_35_78 and k141_46_142 and k141_46_202)